Alternate Carbon and Nitrogen source, Amines and Polyamines Metabolism in an organism or community that the file does not name
Subsystem of 1114 (emmaatlls/git_repository_emma), a genome-scale metabolic model of an organism or community that the file does not name. It holds 10 reactions and 6 genes.
The model file names no subsystems; reactions are grouped by the subsystem or pathway that their identifiers have in BiGG, VMH, KEGG or MetaCyc, so a group may be only a fragment of its pathway.

- Betaine aldehyde + H2O + NADP+ → Glycine betaine + 2 H+ + NADPH in the cytosol. Betaine-aldehyde dehydrogenase (EC 1.2.1.8), encoded by OCMEHE_03128. Rhea 30067, 30068; KEGG R02566; MetaNetX MNXR96238.
- Choline sulfate + H2O → Choline + H+ + Sulfate in the cytosol. CHOLINE-SULFATASE-RXN (EC 3.1.6.6), no gene assigned. Rhea 20820, 20821; KEGG R01028; MetaNetX MNXR96704.
- Putrescine + Pyruvate → 4-Aminobutanal + L-Alanine in the cytosol. Putrescine Transaminase  pyruvate, encoded by OCMEHE_03175.
- Gamma glutamyl gamma beta Aminopropionate + H2O → Beta-Alanine + L-Glutamate in the cytosol. Gamma glutamyl beta aminopropionic acid hydrolase, encoded by OCMEHE_00393.
- 1 3 Diaminopropane + ATP + L-Glutamate → ADP + Gamma glutamyl diaminopropane + H+ + Phosphate in the cytosol. Gamma glutamyl diaminopropane synthase, encoded by OCMEHE_02980.
- Gamma glutamyl diaminopropane + H2O + O2 → Gamma glutamyl beta Aminopropion aldehyde + Hydrogen peroxide + Ammonium in the cytosol. Gamma glutamyl diaminopropane oxidase, no gene assigned.
- Gamma glutamyl beta Aminopropion aldehyde + H2O + NAD+ ⇌ Gamma glutamyl gamma beta Aminopropionate + 2 H+ + NADH in the cytosol. Gamma glutamyl beta aminopropionate dehydrogenase, no gene assigned.
- ATP + L-Glutamate + Spermidine → ADP + Gamma glutamyl spermidine + H+ + Phosphate in the cytosol. Gamma glutamyl spermidine synthase, encoded by OCMEHE_02980.
- Gamma glutamyl spermidine + H2O + O2 → 1 3 Diaminopropane + Gamma-glutamyl-gamma-butyraldehyde + Hydrogen peroxide in the cytosol. Gamma glutamyl spermidine oxidase, encoded by OCMEHE_01523 or OCMEHE_03176.
- Gamma-glutamyl-gamma-butyraldehyde + H2O + NAD+ ⇌ Gamma-glutamyl-gamma aminobutyric acid + 2 H+ + NADH in the cytosol. Gamma glutamyl gamma aminobutyric acid dehydrogenase, no gene assigned.